Fructose and mannose metabolism in an organism or community that the file does not name
Subsystem of AAA027M14 (joshamilton/Hamilton_acI_2017), a genome-scale metabolic model of an organism or community that the file does not name. It holds 4 reactions and 5 genes.
The model file names no subsystems; reactions are grouped by the subsystem or pathway that their identifiers have in BiGG, VMH, KEGG or MetaCyc, so a group may be only a fragment of its pathway.

- GDP-L-fucose <-> GDP-4-dehydro-D-rhamnose in the cytosol. GDP-L-fucose:NADP+ 4-oxidoreductase (3,5-epimerizing) (EC 1.1.1.271), encoded by AAA027M14_CDS_866.
- D-fructose-1-phosphate <-> Glycerone-phosphate + D-Glyceraldehyde in the cytosol. D-Fructose 1-phosphate D-glyceraldehyde-3-phosphate-lyase (EC 4.1.2.13), encoded by AAA027M14_CDS_877.
- GDP-mannose -> GDP-4-dehydro-D-rhamnose in the cytosol. GDPmannose 4,6-hydro-lyase (EC 4.2.1.47), encoded by AAA027M14_CDS_867.
- D-mannose-6-phosphate <-> D-Mannose1-phosphate in the cytosol. D-Mannose 6-phosphate 1,6-phosphomutase (EC 5.4.2.8), encoded by AAA027M14_CDS_1013 or AAA027M14_CDS_1055.